One subsystem of Path2Models BMID000000142455, a genome-scale metabolic model of Candidatus Kinetoplastibacterium crithidii (ex Angomonas deanei ATCC 30255): 6 reactions and 7 genes.
The model assigns no subsystems; reactions are grouped by the KEGG pathway of their KEGG reaction, so a group may be only a fragment of its pathway. Arrows are two-way because the pipeline did not curate directions.

reaction | equation | compartment | EC | gene rule | PMID
5-phosphoribosylamine:diphosphate phospho-alpha-D-ribosyltransferase (glutamate-amidating) | H2O + L-glutamine zwitterion + 5-phosphoribosyl diphosphate <=> diphosphate(3-) + 5-phosphonato-D-ribosylaminium(1-) + L-glutamate | intracellular | 2.4.2.14 | CKCE_0311 | -
hydrogen-carbonate:L-glutamine amido-ligase (ADP-forming, carbamate-phosphorylating) | H2O + 2 ATP + L-glutamine zwitterion + bicarbonate <=> 2 H(+) + carbamoyl phosphate(2-) + 2 ADP + L-glutamate + phosphate | intracellular | 6.3.5.5 | CKCE_0754 or CKCE_0755 | -
carbamoyl-phosphate:L-aspartate carbamoyltransferase | H(+) + N-carbamoyl-L-aspartate(2-) + phosphate <=> carbamoyl phosphate(2-) + L-aspartate(1-) | intracellular | 2.1.3.2 | CKCE_0422 | -
IMP:L-aspartate ligase (GDP-forming) | H(+) + IMP(2-) + L-aspartate(1-) + GTP <=> 2 H(+) + GDP(2-) + N(6)-(1,2-dicarboxylatoethyl)-AMP(4-) + phosphate | intracellular | 6.3.4.4 | CKCE_0235 | -
N6-(1,2-dicarboxyethyl)AMP AMP-lyase (fumarate-forming) | AMP + fumarate(2-) <=> N(6)-(1,2-dicarboxylatoethyl)-AMP(4-) | intracellular | 4.3.2.2 | CKCE_0261 | -
L-glutamine:D-fructose-6-phosphate isomerase (deaminating) | L-glutamine zwitterion + beta-D-fructofuranose 6-phosphate(2-) <=> 2-ammonio-2-deoxy-D-glucopyranose 6-phosphate(1-) + L-glutamate | intracellular | 2.6.1.16 | CKCE_0646 | -

Subsystem: Alanine, aspartate and glutamate metabolism